AGORA2 Salmonella enterica subsp enterica serovar Agona str 63 H 87: Valine, leucine, and isoleucine metabolism
Organism: Salmonella enterica subsp enterica serovar Agona str 63 H 87
35 reactions and 39 genes.

reaction | equation | compartment | EC | gene rule | PMID
ACOADH2: acyl-CoA dehydrogenase (Isobutiryl-CoA) | 2 isobutyryl-CoA(4-) + O2 → 2 2-Methylprop-2-enoyl-CoA + 2 H2O | cytosol | 1.3.8.1 | SA63_RS09830 | -
ALAM: (2S)-alpha-Leucine 2,3-aminomutase | L-leucine ⇌ (3R)-beta-Leucine | cytosol | - | SA63_RS09715 | -
DHAD1: dihydroxy-acid dehydratase (2,3-dihydroxy-3-methylbutanoate) | (R)-2,3-Dihydroxy-3-methylbutanoate → 3-methyl-2-oxobutanoate + H2O | cytosol | 4.2.1.9 | 1265619.3.4412.peg | -
3MOBS: 3-methyl-2-oxobutanoate synthase | 3-Carboxy-3-hydroxy-4-methylpentanoate + CoA + H+ ⇌ 3-methyl-2-oxobutanoate + Acetyl-CoA + H2O | cytosol | 2.3.3.13, 4.1.3.12 | 1265619.3.2423.peg | -
VALTA: Valine Transaminase | 2-Oxoglutarate + L-valine ⇌ 3-methyl-2-oxobutanoate + L-glutamate | cytosol | 2.6.1.42, 2.6.1.6 | 1265619.3.4411_18.peg | -
VPAMTr: Valine-pyruvate aminotransferase, reversible | Pyruvate + L-valine ⇌ 3-methyl-2-oxobutanoate + L-alanine | cytosol | 2.6.1.66 | 1265619.3.2472.peg | -
ILETA: Isoleucine Transaminase | 2-Oxoglutarate + L-isoleucine ⇌ 3-methyl-2-oxopentanoate + L-glutamate | cytosol | 2.6.1.42 | 1265619.3.4411_18.peg | -
OIVD3: 2-oxoisovalerate dehydrogenase (acylating; 3-methyl-2-oxopentanoate) | 3-methyl-2-oxopentanoate + CoA + NAD+ → 2-methylbutanoyl-CoA(4-) + CO2 + NADH | cytosol | 1.2.1.25 | - | -
ACOAD20: (S)-2-methylbutanoyl-CoA:oxygen 2,3-oxidoreductase | 2 2-methylbutanoyl-CoA(4-) + O2 → 2 2-methylcrotonoyl-CoA(4-) + 2 H2O | cytosol | 1.3.8.1 | SA63_RS09830 | -
LEUTA: Leucine Transaminase | 2-Oxoglutarate + L-leucine ⇌ 4-methyl-2-oxopentanoate + L-glutamate | cytosol | 2.6.1.42, 2.6.1.6, 2.6.1.67 | 1265619.3.4411_18.peg | -
OIVD1r: 2-oxoisovalerate dehydrogenase (acylating; 4-methyl-2-oxopentaoate) | 4-methyl-2-oxopentanoate + CoA + NAD+ ⇌ CO2 + Isovaleryl-CoA + NADH | cytosol | 1.2.1.25 | - | -
HIBD: 3 hydroxyisobutyrate dehydrogenase | 3-hydroxy-2-methylpropanoate + NAD+ → 2-methyl-3-oxopropanoate + H+ + NADH | cytosol | 1.1.1.31 | SA63_RS01940 or SA63_RS19510 | -
MMSAD1: methylmalonate-semialdehyde dehydrogenase | 2-methyl-3-oxopropanoate + CoA + NAD+ → CO2 + NADH + Propanoyl-CoA | cytosol | 1.2.1.27 | SA63_RS13500 | -
IPMD2: (2R,3S)-3-methylmalate:NAD+ oxidoreductase | D-erythro-3-Methylmalate + NAD+ → 2-Oxobutanoate + CO2 + NADH | cytosol | - | 1265619.3.2424.peg | -
ACHBPL: (S)-2-Aceto-2-hydroxybutanoate pyruvate-lyase (carboxylating) | 2-Oxobutanoate + Hydroxy ethyl Thiamin diphosphate ⇌ (S)-2-Aceto-2-hydroxybutanoate + Thiamine diphosphate | cytosol | 2.2.1.6 | 1265619.3.2419_7.peg or 1265619.3.2420_6.peg or 1265619.3.2718_6.peg or 1265619.3.2719_7.peg or 1265619.3.4409_6.peg or 1265619.3.4410_7.peg | -
2AHBUTI: (S)-2-Aceto-2-hydroxybutanoate isomerase | (S)-2-Aceto-2-hydroxybutanoate ⇌ (R)-3-Hydroxy-3-methyl-2-oxopentanoate | cytosol | 1.1.1.86, 5.4.99.3 | (SA63_RS21440 or WP_000024941.1) or (SA63_RS21440 or WP_000024941.1) | -
23DHMPO: (R)-2,3-Dihydroxy-3-methylpentanoate:NADP+ oxidoreductase | (R)-2,3-Dihydroxy-3-methylpentanoate + NADP+ ⇌ (R)-3-Hydroxy-3-methyl-2-oxopentanoate + H+ + NADPH | cytosol | 1.1.1.86 | (WP_000024941.1 or SA63_RS21440) or (SA63_RS21440 or WP_000024941.1) | -
KARA2: ketol-acid reductoisomerase (2-Acetolactate) | (S)-2-Aceto-2-hydroxybutanoate + H+ + NADPH ⇌ (R)-2,3-Dihydroxy-3-methylpentanoate + NADP+ | cytosol | 1.1.1.86 | 1265619.3.4417.peg | -
DHAD2: Dihydroxy-acid dehydratase (2,3-dihydroxy-3-methylpentanoate) | (R)-2,3-Dihydroxy-3-methylpentanoate → 3-methyl-2-oxopentanoate + H2O | cytosol | 4.2.1.9 | 1265619.3.4412.peg | -
ACLS_a: pyruvatethiamin diphosphate acetaldehydetransferase | H+ + Pyruvate + Thiamine diphosphate → CO2 + Hydroxy ethyl Thiamin diphosphate | cytosol | 2.2.1.6 | SA63_RS01850 or ((SA63_RS21405 or SA63_RS11735 or SA63_RS13205 or WP_001563086.1) and (SA63_RS21400 or SA63_RS11740 or SA63_RS13200)) or SA63_RS11550 or WP_000168438.1 or SA63_RS01850 | -
ACLS_b: 2-Acetolactate pyruvate-lyase (carboxylating) | (S)-2-Acetolactate + Thiamine diphosphate ⇌ Hydroxy ethyl Thiamin diphosphate + Pyruvate | cytosol | 2.2.1.6 | 1265619.3.2419_7.peg or 1265619.3.2420_6.peg or 1265619.3.2718_6.peg or 1265619.3.2719_7.peg or 1265619.3.4409_6.peg or 1265619.3.4410_7.peg | -
ACLS: acetolactate synthase | H+ + 2 Pyruvate → (S)-2-Acetolactate + CO2 | cytosol | 2.2.1.6 | WP_000168438.1 | -
ALACI: (S)-2-Acetolactate isomerase | (S)-2-Acetolactate ⇌ 2-Oxo-3-hydroxyisovalerate | cytosol | 5.4.99.3, 1.1.1.86 | 1265619.3.4417.peg | -
KARA3: ketol-acid reductoisomerase (2,3-dihydroxy-3-methylbutanoate) | (R)-2,3-Dihydroxy-3-methylbutanoate + NADP+ ⇌ 2-Oxo-3-hydroxyisovalerate + H+ + NADPH | cytosol | 1.1.1.86 | 1265619.3.4417.peg | -
KARA1: ketol-acid reductoisomerase (2,3-dihydroxy-3-methylbutanoate) | (R)-2,3-Dihydroxy-3-methylbutanoate + NADP+ ⇌ (S)-2-Acetolactate + H+ + NADPH | cytosol | 1.1.1.86 | 1265619.3.4417.peg | -
LPAMS: Lipoamide synthase | S-Acetyldihydrolipoamide + Thiamine diphosphate → Hydroxy ethyl Thiamin diphosphate + lipoamide | cytosol | 1.2.4.1 | SA63_RS11550 | -
IPMDr: 3-isopropylmalate dehydrogenase (EC 1.1.1.85) | 3-Carboxy-2-hydroxy-4-methylpentanoate + NAD+ ⇌ 3-Carboxy-4-methyl-2-oxopentanoate + H+ + NADH | cytosol | 1.1.1.85 | 1265619.3.2424.peg | -
OMCDC: 2-Oxo-4-methyl-3-carboxypentanoate decarboxylation | 3-Carboxy-4-methyl-2-oxopentanoate + H+ → 4-methyl-2-oxopentanoate + CO2 | cytosol | 1.1.1.85 | - | -
IPPMIa: 3-isopropylmalate dehydratase | 3-Carboxy-2-hydroxy-4-methylpentanoate ⇌ 2-Isopropylmaleate + H2O | cytosol | 4.2.1.33 | 1265619.3.1213_16.peg or 1265619.3.1214_15.peg or 1265619.3.2425_15.peg or 1265619.3.2426_16.peg | -
IPPMIb: 2-isopropylmalate hydratase | 2-Isopropylmaleate + H2O ⇌ 3-Carboxy-3-hydroxy-4-methylpentanoate | cytosol | 4.2.1.33 | 1265619.3.1213_16.peg or 1265619.3.1214_15.peg or 1265619.3.2425_15.peg or 1265619.3.2426_16.peg | -
MACCOAT: 2-Methylacetyl-CoA thiolase | 2-methylacetoacetyl-CoA(4-) + CoA → Acetyl-CoA + Propanoyl-CoA | cytosol | 2.3.1.16 | SA63_RS19505 or WP_001248128.1 or WP_000438781.1 or SA63_RS01935 | -
MMCOAHL: (2R,3S)-2-methylmalyl-CoA hydro-lyase (2-methylfumaryl-CoA-forming) | L-erythro-3-Methylmalyl-CoA ⇌ H2O + H+ + Mesaconyl-CoA | cytosol | - | SA63_RS19510 or SA63_RS01940 | -
MMSAD2: methylmalonate-semialdehyde dehydrogenase (propanol) | CoA + NAD+ + Propanal → H+ + NADH + Propanoyl-CoA | cytosol | 1.2.1.27 | SA63_RS16660 | -
MMSAD3: methylmalonate-semialdehyde dehydrogenase (malonic semialdehyde) | CoA + 3-oxopropanoate + NAD+ → Acetyl-CoA + CO2 + NADH | cytosol | 1.2.1.27 | SA63_RS13500 | -
VALCL: L-Valine carboxy-lyase | H+ + L-valine ⇌ CO2 + Isobutylamine | cytosol | - | WP_000992186.1 | -

Genes: WP_000024941.1, SA63_RS21440, 1265619.3.2423.peg, 1265619.3.2419_7.peg, 1265619.3.2420_6.peg, 1265619.3.2718_6.peg, 1265619.3.2719_7.peg, 1265619.3.4409_6.peg, 1265619.3.4410_7.peg, WP_000168438.1, SA63_RS01850, SA63_RS21405, SA63_RS11735, SA63_RS13205, WP_001563086.1, SA63_RS21400, SA63_RS11740, SA63_RS13200, SA63_RS11550, SA63_RS09830, 1265619.3.4417.peg, SA63_RS09715, 1265619.3.4412.peg, SA63_RS01940, SA63_RS19510, 1265619.3.4411_18.peg, 1265619.3.2424.peg, 1265619.3.1213_16.peg, 1265619.3.1214_15.peg, 1265619.3.2425_15.peg, 1265619.3.2426_16.peg, SA63_RS19505, WP_001248128.1, WP_000438781.1, SA63_RS01935, SA63_RS13500, SA63_RS16660, WP_000992186.1, 1265619.3.2472.peg